Organism: Homo sapiens
Category: Metabolic

Summary
A triglyceride (TG, triacylglycerol, TAG, or triacylglyceride) is an ester derived from glycerol and three fatty acids. Triglycerides are the main constituents of body fat in humans and other animals, as well as vegetable fat. They are also present in the blood to enable the bidirectional transference of adipose fat and blood glucose from the liver, and are a major component of human skin oils. (Wikipedia) De novo biosynthesis of triglycerides is also known as the phosphatidic acid pathway, and it is mainly associated with the liver and adipose tissue. All membrane-localized enzymes are coloured dark green in the image. First, dihydroxyacetone phosphate (or glycerone phosphate) from glycolysis is used by the cytosolic enzyme glycerol-3-phosphate dehydrogenase [NAD(+)] to synthesize sn-glycerol 3-phosphate. Second, the mitochondrial outer membrane enzyme glycerol-3-phosphate acyltransferase esterifies an acyl-group to the sn-1 position of sn-glycerol 3-phosphate to form 1-acyl-sn-glycerol 3-phosphate (lysophosphatidic acid or LPA). The next three steps are localized to the endoplasmic reticulum membrane. The enzyme 1-acyl-sn-glycerol-3-phosphate acyltransferase converts LPA into phosphatidic acid (1,2-diacyl-sn-glycerol 3-phosphate) by esterifying an acyl-group to the sn-2 position of the glycerol backbone. Next, magnesium-dependent phosphatidate phosphatase catalyzes the conversion of phosphatidic acid into diacylglycerol. Last, the enzyme diacylglycerol O-acyltransferase synthesizes triacylglycerol from diacylglycerol and a fatty acyl-CoA.

Steps
1. NADH + Dihydroxyacetone phosphate + Hydrogen Ion => NAD + Glycerol 3-phosphate; catalyst: Glycerol-3-phosphate dehydrogenase [NAD(+)], cytoplasmic (GPD1)
2. Heneicosanoyl-CoA + Glycerol 3-phosphate => Coenzyme A + LPA(21:0/0:0); catalyst: Glycerol-3-phosphate acyltransferase 1, mitochondrial (GPAM)
3. LPA(21:0/0:0) + Tridecanoyl-CoA => Coenzyme A + PA(21:0/13:0); catalyst: 1-acyl-sn-glycerol-3-phosphate acyltransferase alpha (AGPAT1)
4. Water + PA(21:0/13:0) => Phosphate + DG(21:0/13:0/0:0); catalyst: Phosphatidate phosphatase LPIN1 (LPIN1)
5. Isoheneicosanoyl-CoA + DG(21:0/13:0/0:0) => Coenzyme A + TG(21:0/13:0/i-21:0); catalyst: Diacylglycerol O-acyltransferase 1 (DGAT1)

Linked pathways
Glycolysis via Dihydroxyacetone phosphate

Proteins
Glycerol-3-phosphate acyltransferase 1, mitochondrial (GPAM, Q9HCL2); Glycerol-3-phosphate dehydrogenase [NAD(+)], cytoplasmic (GPD1, P21695); 1-acyl-sn-glycerol-3-phosphate acyltransferase alpha (AGPAT1, Q99943); Diacylglycerol O-acyltransferase 1 (DGAT1, O75907); Phosphatidate phosphatase LPIN1 (LPIN1, Q14693)

Metabolites
Coenzyme A; DG(21:0/13:0/0:0); Dihydroxyacetone phosphate; Glycerol 3-phosphate; Heneicosanoyl-CoA; Hydrogen Ion; Isoheneicosanoyl-CoA; LPA(21:0/0:0); NAD; NADH; PA(21:0/13:0); Phosphate; TG(21:0/13:0/i-21:0); Tridecanoyl-CoA; Water

References
PMID 18238778, PMID 21873652, PMID 16214399, PMID 8944226, PMID 24549054, PMID 7772607, PMID 14702039, PMID 17974005

Pathway: De Novo Triacylglycerol Biosynthesis TG(21:0/13:0/i-21:0) (SMP0035345, PW036247)